A KEGG organism pathway
Organism: Helicobacter pylori OK310 (Prokaryotes > Bacteria > Campylobacterota > Helicobacter)
The steps and any description are KEGG's general ones. This genome's genes are matched to them by orthology.

## Reaction sequence 1
Step 1: Phosphatidate => CDP-diacylglycerol. CTP + Phosphatidate <=> Diphosphate + CDP-diacylglycerol (R01799, EC 2.7.7.41). Catalysed by phosphatidate cytidylyltransferase: cdsA (HPOK310_0220).
Step 2: CDP-diacylglycerol => Phosphatidylserine. CDP-diacylglycerol + L-Serine <=> CMP + Phosphatidylserine (R01800, EC 2.7.8.8). Catalysed by CDP-diacylglycerol---serine O-phosphatidyltransferase: pssA (HPOK310_0380).
Step 3: Phosphatidylserine => Phosphatidylethanolamine. Phosphatidylserine <=> Phosphatidylethanolamine + CO2 (R02055, EC 4.1.1.65). Catalysed by phosphatidylserine decarboxylase: psd (HPOK310_0042).

## Further reactions
- 1,2-Diacyl-sn-glycerol => Phosphatidate. ATP + 1,2-Diacyl-sn-glycerol <=> ADP + Phosphatidate (R02240, EC 2.7.1.107). Catalysed by diacylglycerol kinase (ATP): dgkA (HPOK310_0689).
- Phosphatidylcholine => 1-Acyl-sn-glycero-3-phosphocholine. Phosphatidylcholine + H2O <=> 1-Acyl-sn-glycero-3-phosphocholine + Fatty acid (R01315, EC 3.1.1.4). Catalysed by phospholipase A1/A2: HPOK310_0826.
- Phosphatidylcholine => 2-Acyl-sn-glycero-3-phosphocholine. Phosphatidylcholine + H2O <=> 2-Acyl-sn-glycero-3-phosphocholine + Fatty acid (R01316, EC 3.1.1.32). Catalysed by phospholipase A1/A2: HPOK310_0826.
- sn-Glycerol 3-phosphate <=> Glycerone phosphate. sn-Glycerol 3-phosphate + NAD+ <=> Glycerone phosphate + NADH + H+ (R00842, EC 1.1.1.94). Catalysed by glycerol-3-phosphate dehydrogenase (NAD(P)+): gpsA (HPOK310_0911).
- 1-Acyl-sn-glycerol 3-phosphate => Phosphatidate. Phosphatidate + CoA <=> 1-Acyl-sn-glycerol 3-phosphate + Acyl-CoA (R02241, EC 2.3.1.51). Catalysed by 1-acyl-sn-glycerol-3-phosphate acyltransferase: plsC (HPOK310_0053).
- sn-Glycerol 3-phosphate <=> Glycerone phosphate. sn-Glycerol 3-phosphate + NADP+ <=> Glycerone phosphate + NADPH + H+ (R00844, EC 1.1.1.94). Catalysed by glycerol-3-phosphate dehydrogenase (NAD(P)+): gpsA.
- sn-Glycerol 3-phosphate => 1-Acyl-sn-glycerol 3-phosphate. Acyl phosphate + sn-Glycerol 3-phosphate <=> 1-Acyl-sn-glycerol 3-phosphate + Orthophosphate (R12241, EC 2.3.1.275). Catalysed by acyl phosphate:glycerol-3-phosphate acyltransferase: HPOK310_1359.
- Phosphatidylserine => 2-Acyl-sn-glycero-3-phosphoserine. Phosphatidylserine + H2O <=> 2-Acyl-sn-glycero-3-phosphoserine + Fatty acid (R04034, EC 3.1.1.32). Catalysed by phospholipase A1/A2: HPOK310_0826.
- Phosphatidylethanolamine => 1-Acyl-sn-glycero-3-phosphoethanolamine. Phosphatidylethanolamine + H2O <=> 1-Acyl-sn-glycero-3-phosphoethanolamine + Fatty acid (R02053, EC 3.1.1.4). Catalysed by phospholipase A1/A2: HPOK310_0826.
- Phosphatidylethanolamine => 2-Acyl-sn-glycero-3-phosphoethanolamine. Phosphatidylethanolamine + H2O <=> 2-Acyl-sn-glycero-3-phosphoethanolamine + Fatty acid (R02054, EC 3.1.1.32). Catalysed by phospholipase A1/A2: HPOK310_0826.
- CDP-diacylglycerol => Phosphatidate. CDP-diacylglycerol + H2O <=> CMP + Phosphatidate (R01797, EC 3.6.1.26). Catalysed by CDP-diacylglycerol pyrophosphatase: cdh (HPOK310_0478).
- CDP-diacylglycerol => Phosphatidylglycerophosphate. CDP-diacylglycerol + sn-Glycerol 3-phosphate <=> CMP + Phosphatidylglycerophosphate (R01801, EC 2.7.8.5). Catalysed by CDP-diacylglycerol---glycerol-3-phosphate 3-phosphatidyltransferase: pgsA (HPOK310_0433).
- Phosphatidylglycerophosphate => Phosphatidylglycerol. Phosphatidylglycerophosphate + H2O <=> Phosphatidylglycerol + Orthophosphate (R02029, EC 3.1.3.27). Catalysed by phosphatidylglycerophosphatase A: pgpA (HPOK310_0609).

This pathway is Glycerophospholipid metabolism - Helicobacter pylori OK310.
KEGG pathway hpyl00564
Class: Metabolism > Lipid metabolism

## Modules complete in this genome
- Phosphatidylethanolamine (PE) biosynthesis, PA => PS => PE (M00093)
